Nucleotides in an organism or community that the file does not name
Subsystem of SRR9206026.asm1 (Gibbons-Lab/2021_microbiome_course_data), a genome-scale metabolic model of an organism or community that the file does not name. It holds 8 reactions and 7 genes.
The model file names no subsystems; reactions are grouped by the subsystem or pathway that their identifiers have in BiGG, VMH, KEGG or MetaCyc, so a group may be only a fragment of its pathway.

reaction | equation | compartment | EC | gene rule | PMID
Adenylate kinase (d form) | DAMP + DATP ⇌ 2 DADP | cytosol | - | k141_45_202 | -
ADPglucose diphosphatase | ADPglucose + H2O → AMP + D-Glucose 1-phosphate + 2 H+ | cytosol | 3.6.1.13, 3.6.1.21, 3.6.1.9 | - | -
3'-Phospho-5'-adenylyl sulfate 3'-phosphohydrolase | H2O + 3'-Phosphoadenylyl sulfate → Adenosine 5'-phosphosulfate + Phosphate | cytosol | 3.1.3.7 | k141_102_29 | -
Adenylate kinase | CMP + CTP ⇌ 2 CDP | cytosol | - | k141_45_202 | -
Adenylate kinase | CTP + DCMP ⇌ CDP + DCDP | cytosol | - | k141_45_202 | -
Nucleoside-diphosphatase (dUDP) | DUDP + H2O → DUMP + H+ + Phosphate | cytosol | 3.6.1.23 | k141_42_15 | -
Nucleoside-diphosphate kinase (ATP dIDP) | ATP + DIDP; 2'-deoxyinosine-5'-diphosphate(3-) ⇌ ADP + DITP(4-) | cytosol | 2.7.4.6 | k141_118_48 or k141_45_202 | -
Sulfate adenylyltransferase | ATP + H+ + Sulfate → Adenosine 5'-phosphosulfate + Diphosphate | cytosol | 2.7.7.4 | k141_102_27 or (k141_102_25 and k141_102_26) | -

Genes: k141_45_202, k141_102_29, k141_42_15, k141_118_48, k141_102_27, k141_102_25, k141_102_26